Polyprenyl Metabolism in an organism or community that the file does not name
Subsystem of SRR9220682.asm1 (Gibbons-Lab/2021_microbiome_course_data), a genome-scale metabolic model of an organism or community that the file does not name. It holds 6 reactions and 2 genes.
The model file names no subsystems; reactions are grouped by the subsystem or pathway that their identifiers have in BiGG, VMH, KEGG or MetaCyc, so a group may be only a fragment of its pathway.

reaction | equation | compartment | EC | gene rule | PMID
HMEDS | 2-C-methyl-D-erythritol 2,4-cyclodiphosphate + 2 Reduced ferredoxin -> 2 Oxidized ferredoxin + H2O + Hmbpp c | cytosol | - | k141_23_26 | -
HMEDR | 2 H+ + Hmbpp c + NADH -> H2O + Isopentenyl diphosphate + NAD+ | cytosol | - | - | -
Decaprenyl synthase | Farnesyl diphosphate + 7 Isopentenyl diphosphate -> All trans Decaprenyl diphosphate + 7 Diphosphate | cytosol | 2.5.1.91 | k141_46_37 | -
Undecaprenyl-diphosphate synthase | All trans Decaprenyl diphosphate + Isopentenyl diphosphate + H+ -> Diphosphate + Undecaprenyl diphosphate | cytosol | - | k141_46_37 | -
IPDPUDCT | Geranylgeranyl diphosphate + 7 Isopentenyl diphosphate + H+ -> 7 Diphosphate + Undecaprenyl diphosphate | cytosol | - | k141_46_37 | -
2C-methyl-D-erythritol 2,4 cyclodiphosphate dehydratase | 2-C-methyl-D-erythritol 2,4-cyclodiphosphate + H+ -> 1-hydroxy-2-methyl-2-(E)-butenyl 4-diphosphate + H2O | cytosol | - | k141_23_26 | -